# Fructose and mannose metabolism - Bacillus sp. WP8
KEGG pathway bacw00051
Organism: Bacillus sp. WP8 (Prokaryotes > Bacteria > Bacilli > Bacillus)
The steps and any description are KEGG's general ones. This genome's genes are matched to them by orthology.
Class: Metabolism > Carbohydrate metabolism

Reactions
D-Fructose 6-phosphate <=> D-Mannose 6-phosphate. D-Mannose 6-phosphate <=> D-Fructose 6-phosphate (R00772, EC 5.3.1.8). Catalysed by mannose-6-phosphate isomerase: QR42_16260.
D-Fructose => D-Fructose 6-phosphate. ATP + D-Fructose <=> ADP + D-Fructose 6-phosphate (R00760, EC 2.7.1.4). Catalysed by fructokinase: QR42_01370, QR42_15150.
D-Fructose 6-phosphate => D-Fructose 1,6-bisphosphate. ATP + D-Fructose 6-phosphate <=> ADP + D-Fructose 1,6-bisphosphate (R00756, EC 2.7.1.11). Catalysed by 6-phosphofructokinase 1: QR42_12920.
D-Fructose 1,6-bisphosphate => D-Fructose 6-phosphate. D-Fructose 1,6-bisphosphate + H2O <=> D-Fructose 6-phosphate + Orthophosphate (R00762, EC 3.1.3.11). Catalysed by fructose-1,6-bisphosphatase II: glpX (QR42_16825).
D-Fructose 1,6-bisphosphate <=> D-Glyceraldehyde 3-phosphate. D-Fructose 1,6-bisphosphate <=> Glycerone phosphate + D-Glyceraldehyde 3-phosphate (R01068, EC 4.1.2.13). Catalysed by fructose-bisphosphate aldolase, class II: QR42_16840.
D-Glyceraldehyde 3-phosphate <=> Glycerone phosphate (R01015, EC 5.3.1.1). Catalysed by triosephosphate isomerase (TIM): tpiA (QR42_15395).
D-Fructose 1-phosphate <=> Glycerone phosphate + D-Glyceraldehyde (R02568, EC 4.1.2.13). Catalysed by fructose-bisphosphate aldolase, class II: QR42_16840.
D-Fructose 1-phosphate => D-Fructose 1,6-bisphosphate. ATP + D-Fructose 1-phosphate <=> ADP + D-Fructose 1,6-bisphosphate (R13203, EC 2.7.1.56). Catalysed by 1-phosphofructokinase: QR42_06830.
D-Fructose => D-Fructose 1-phosphate. Protein N(pi)-phospho-L-histidine + D-Fructose <=> Protein histidine + D-Fructose 1-phosphate (R03232, EC 2.7.1.202). Catalysed by fructose PTS system EIIA component: QR42_01390, QR42_09000; fructose PTS system EIIB component: QR42_01385; fructose PTS system EIIBC or EIIC component: QR42_01380, QR42_06835, QR42_09005.
1,4-beta-D-Mannan => D-Mannose. 1,4-beta-D-Mannan + (n-1) H2O <=> n D-Mannose (R01332, EC 3.2.1.78). Catalysed by mannan endo-1,4-beta-mannosidase: QR42_07965.
D-Sorbitol <=> D-Fructose. D-Sorbitol + NAD+ <=> D-Fructose + NADH + H+ (R00875, EC 1.1.1.14). Catalysed by L-iditol 2-dehydrogenase: QR42_06065.
alpha-D-Glucose <=> D-Fructose (R00878, EC 5.3.1.5). Catalysed by xylose isomerase: QR42_09310.
D-Sorbitol => Sorbitol 6-phosphate. Protein N(pi)-phospho-L-histidine + D-Sorbitol <=> Protein histidine + Sorbitol 6-phosphate (R05820, EC 2.7.1.198). Catalysed by glucitol/sorbitol PTS system EIIA component: QR42_07325; glucitol/sorbitol PTS system EIIB component: QR42_07320; glucitol/sorbitol PTS system EIIC component: QR42_07315.
D-Allose 6-phosphate <=> D-Allulose 6-phosphate (R09030, EC 5.3.1.6). Catalysed by ribose 5-phosphate isomerase B: QR42_16750.
D-Allulose 6-phosphate <=> D-Fructose 6-phosphate (R09031, EC 5.1.3.-). Catalysed by D-allulose-6-phosphate 3-epimerase: QR42_08930.
D-Mannitol 1-phosphate <=> D-Fructose 6-phosphate. D-Mannitol 1-phosphate + NAD+ <=> D-Fructose 6-phosphate + NADH + H+ (R00758, EC 1.1.1.17). Catalysed by mannitol-1-phosphate 5-dehydrogenase: QR42_02215.
Mannitol => D-Mannitol 1-phosphate. Protein N(pi)-phospho-L-histidine + Mannitol <=> Protein histidine + D-Mannitol 1-phosphate (R02704, EC 2.7.1.197). Catalysed by mannitol PTS system EIIA component: QR42_02210; mannitol PTS system EIICBA or EIICB component: QR42_02205.
